Anthocyanin biosynthesis in Lactiplantibacillus plantarum
Subsystem of Lactobacillus plantarum strain Lp790 (Tjmoutinho/Lactobacillus), a genome-scale metabolic model of Lactiplantibacillus plantarum. It holds 6 reactions and 1 gene.
The model file names no subsystems; reactions are grouped by the subsystem or pathway that their identifiers have in BiGG, VMH, KEGG or MetaCyc, so a group may be only a fragment of its pathway.

1. hydroxycinnamoyl-CoA:anthocyanidin 3,5-diglucoside 5-O-glucoside-6'''-O-hydroxycinnamoyltransferase (rxn07670_c), EC 2.3.1.153
   4-Coumaroyl-CoA + Pelargonin ⇌ CoA + Pelargonidin 3-O-beta-D-glucoside 5-O-(6-coumaroyl-beta-D-glucoside)  (cytosol)
   Genes: 1590_._483_._peg_._1954

2. hydroxycinnamoyl-CoA:anthocyanidin 3,5-diglucoside 5-O-glucoside-6'''-O-hydroxycinnamoyltransferase (rxn07721_c), EC 2.3.1.153
   Caffeoyl-CoA + Cyanin ⇌ CoA + Cyanidin 3-glucoside 5-caffeoylglucoside  (cytosol)
   Genes: 1590_._483_._peg_._1954

3. hydroxycinnamoyl-CoA:anthocyanidin 3,5-diglucoside 5-O-glucoside-6'''-O-hydroxycinnamoyltransferase (rxn07734_c), EC 2.3.1.153
   Caffeoyl-CoA + Delphin ⇌ CoA + Delphinidin 3-glucoside 5-caffoyl-glucoside  (cytosol)
   Genes: 1590_._483_._peg_._1954

4. hydroxycinnamoyl-CoA:anthocyanidin 3,5-diglucoside 5-O-glucoside-6'''-O-hydroxycinnamoyltransferase (rxn07673_c), EC 2.3.1.153
   4-Coumaroyl-CoA + Delphin ⇌ CoA + Delphinidin 3-O-beta-D-glucoside 5-O-(6-coumaroyl-beta-D-glucoside)  (cytosol)
   Genes: 1590_._483_._peg_._1954

5. hydroxycinnamoyl-CoA:anthocyanidin 3,5-diglucoside 5-O-glucoside-6'''-O-hydroxycinnamoyltransferase (rxn07720_c), EC 2.3.1.153
   Caffeoyl-CoA + Pelargonin ⇌ CoA + Pelargonidin 3-glucoside 5-caffeoylglucoside  (cytosol)
   Genes: 1590_._483_._peg_._1954

6. hydroxycinnamoyl-CoA:anthocyanidin 3,5-diglucoside 5-O-glucoside-6'''-O-hydroxycinnamoyltransferase (rxn07672_c), EC 2.3.1.153
   4-Coumaroyl-CoA + Cyanin ⇌ CoA + Cyanidin 3-O-beta-D-glucoside 5-O-(6-coumaroyl-beta-D-glucoside)  (cytosol)
   Genes: 1590_._483_._peg_._1954